One subsystem of rBioNetDB (TheMEMOLab/SalmonMicrobialGenomeAtlas_SMGA), a genome-scale metabolic model of an organism or community that the file does not name: 190 reactions.
The model file names no subsystems; reactions are grouped by the subsystem or pathway that their identifiers have in BiGG, VMH, KEGG or MetaCyc, so a group may be only a fragment of its pathway.

1. S-Propane-1,2-diol facilitated transport
   12ppd_S [extracellular space] <=> 12ppd_S [cytosol]

2. Lacaldehyde reductase (S-propane-1,2-diol forming), EC 1.1.1.77
   H+ + NADH + L-Lactaldehyde <=> NAD+ + 12ppd_S  (cytosol)

3. 2-dehydro-D-gluconate reductase (NADH)
   H+ + NADH + 2-Dehydro-D-gluconate => NAD+ + D-Gluconate  (cytosol)

4. 5-dehydro-D-gluconate reductase, EC 1.1.1, 1.1.1.69
   NADPH + H+ + 5-Dehydro-D-gluconate <=> NADP+ + D-Gluconate  (cytosol)

5. Gluconokinase, EC 2.7.1.12
   ATP C10H12N5O13P3 + D-Gluconate => H+ + ADP C10H12N5O10P2 + 6-Phospho-D-gluconate  (cytosol)

6. 2-dehydro-D-gluconate reductase (NADPH), EC 1.1.1.215
   NADPH + H+ + 2-Dehydro-D-gluconate => NADP+ + D-Gluconate  (cytosol)

7. 2 deoxyglucose 6 phosphatase, EC 3.1.3.68
   H2O + 2 Deoxy D glucose 6 phosphate C6H11O8P <=> H+ + Phosphate + 2dg  (cytosol)

8. 2hh24dd hydratase
   H2O + 2-Hydroxyhepta-2-4-dienedioate => 2,4-Dihydroxyhept-2-enedioate  (cytosol)

9. 2,4-dihydroxyhept-2-ene-1,7-dioic acid aldolase, EC 4.1.2, 4.1.2.52
   2,4-Dihydroxyhept-2-enedioate => Pyruvate + Succinic semialdehyde  (cytosol)

10. 2-dehydro-3-deoxy-6-phosphogalactonate aldolase, EC 4.1.2.21, 4.1.2.55
   2-Dehydro-3-deoxy-D-galactonate 6-phosphate <=> Pyruvate + Glyceraldehyde 3-phosphate  (cytosol)

11. Tagatose-bisphosphate aldolase, EC 4.1.2.40
   D-Tagatose 1,6-biphosphate <=> Dihydroxyacetone phosphate + Glyceraldehyde 3-phosphate  (cytosol)

12. Alkaline phosphatase, EC 3.1.3, 3.1.3.1, 3.1.3.2
   H2O + Dihydroxyacetone phosphate => Phosphate + Dihydroxyacetone  (cytosol)

13. Dihydroxyacetone phosphotransferase, EC 2.7.1.121
   Phosphoenolpyruvate + Dihydroxyacetone => Pyruvate + Dihydroxyacetone phosphate  (cytosol)

14. L-fuculose 1-phosphate aldolase, EC 4.1.2.17
   L-Fuculose 1-phosphate <=> L-Lactaldehyde + Dihydroxyacetone phosphate  (cytosol)

15. Rhamnulose-1-phosphate aldolase, EC 4.1.2.19
   L-Rhamnulose 1-phosphate <=> L-Lactaldehyde + Dihydroxyacetone phosphate  (cytosol)

16. Lactaldehyde dehydrogenase, EC 1.2.1.22
   H2O + NAD+ + L-Lactaldehyde => 2 H+ + NADH + L-Lactate  (cytosol)

17. Methylisocitrate lyase, EC 4.1.3.30
   Methylisocitrate <=> Pyruvate + Succinate  (cytosol)

18. Propanoyl-CoA: succinate CoA-transferase, EC 2.8.3.1
   Propanoyl-CoA + Succinate => Succinyl-CoA + Propionate (n-C3:0)  (cytosol)

19. Acetate-CoA ligase (ADP-forming), EC 6.2.1.13
   ATP C10H12N5O13P3 + CoA + Propionate (n-C3:0) => ADP C10H12N5O10P2 + Phosphate + Propanoyl-CoA  (cytosol)

20. 2-methylcitrate synthase, EC 2.3.3.5
   H2O + Propanoyl-CoA + Oxaloacetate => H+ + CoA + 2-Methylcitrate  (cytosol)

21. 2-methylcitrate dehydratase, EC 4.2.1.79
   2-Methylcitrate => H2O + Cis-2-Methylaconitate  (cytosol)

22. 2-methylisocitrate dehydratase, EC 4.2.1.99
   H2O + Cis-2-Methylaconitate <=> Methylisocitrate  (cytosol)

23. Phosphate acetyltransferase, EC 2.3.1.222, 2.3.1.8
   Phosphate + Propanoyl-CoA => CoA + Propanoyl phosphate  (cytosol)

24. Propionate kinase, EC 2.7.2.15
   ADP C10H12N5O10P2 + Propanoyl phosphate <=> ATP C10H12N5O13P3 + Propionate (n-C3:0)  (cytosol)

25. Methylmalonyl-CoA mutase, EC 5.4.99.2
   Succinyl-CoA => mmcoa_R  (cytosol)

26. Methylmalonyl-CoA epimerase, EC 5.1.99.1
   mmcoa_R <=> mmcoa_S  (cytosol)

27. Methylmalonyl-CoA decarboxylase, EC 4.1.1.41, 4.1.1.9
   H+ + mmcoa_S => CO2 + Propanoyl-CoA  (cytosol)

28. 3-hydroxycinnamate hydroxylase, EC 1.14.13.127
   O2 + H+ + NADH + 3-hydroxycinnamic acid => H2O + NAD+ + 2,3-dihydroxicinnamic acid  (cytosol)

29. 2,3-dihydroxycinnamate 1,2-dioxygenase, EC 1.13.11.16
   O2 + 2,3-dihydroxicinnamic acid => H+ + 2-hydroxy-6-ketononatrienedioate  (cytosol)

30. 2-hydroxy-6-ketononotrienedioate hydrolase, EC 3.7.1.14
   H2O + 2-hydroxy-6-ketononatrienedioate => H+ + Fumarate + 2-Oxopent-4-enoate  (cytosol)

31. 2-oxopent-4-enoate hydratase, EC 4.2.1.80
   H2O + 2-Oxopent-4-enoate => 4-Hydroxy-2-oxopentanoate  (cytosol)

32. 4-hydroxy-2-oxopentanoate aldolase, EC 4.1.2, 4.1.2.n4, 4.1.3.39
   4-Hydroxy-2-oxopentanoate => Pyruvate + Acetaldehyde  (cytosol)

33. Acetaldehyde condensation
   2 Acetaldehyde <=> actn_R  (cytosol)

34. Aldehyde dehydrogenase (acetaldehyde, NAD), EC 1.2.1.3, 1.2.1.5
   H2O + NAD+ + Acetaldehyde => 2 H+ + NADH + Acetate  (cytosol)

35. N-acetylglucosamine-6-phosphate deacetylase, EC 3.5.1.25
   H2O + N-Acetyl-D-glucosamine 6-phosphate <=> Acetate + D-Glucosamine 6-phosphate  (cytosol)

36. Glucosamine-6-phosphate deaminase, EC 3.5.99.6
   H2O + D-Glucosamine 6-phosphate => Ammonium + D-Fructose 6-phosphate  (cytosol)

37. Allulose 6-phosphate epimerase, EC 5.1.3, 5.1.3.-
   Allulose 6-phosphate <=> D-Fructose 6-phosphate  (cytosol)

38. D-fructose 6-phosphate phosphatase
   H2O + D-Fructose 6-phosphate => Phosphate + D-Fructose  (cytosol)

39. Hexokinase (D-fructose:ATP), EC 2.7.1.1, 2.7.1.4
   ATP C10H12N5O13P3 + D-Fructose => H+ + ADP C10H12N5O10P2 + D-Fructose 6-phosphate  (cytosol)

40. Mannitol-1-phosphate 5-dehydrogenase, EC 1.1.1.17
   NAD+ + D-Mannitol 1-phosphate <=> H+ + NADH + D-Fructose 6-phosphate  (cytosol)

41. Mannose-6-phosphate isomerase, EC 5.3.1.8
   D-Mannose 6-phosphate <=> D-Fructose 6-phosphate  (cytosol)

42. Sorbitol-6-phosphate dehydrogenase, EC 1.1.1.140
   NAD+ + D-Sorbitol 6-phosphate <=> H+ + NADH + D-Fructose 6-phosphate  (cytosol)

43. Xylose isomerase, EC 5.3.1.5
   D-Glucose <=> D-Fructose  (cytosol)

44. Aldehyde dehydrogenase (acetaldehyde, NADP), EC 1.2.1.-, 1.2.1.4, 1.2.1.5
   H2O + NADP+ + Acetaldehyde => NADPH + 2 H+ + Acetate  (cytosol)

45. 3-(3-hydroxy-phenyl)propionate hydroxylase, EC 1.14.13.127
   O2 + H+ + NADH + 3-(3-hydroxy-phenyl)propionate => H2O + NAD+ + 3-(2,3-Dihydroxyphenyl)propanoate  (cytosol)

46. 2,3-dihydroxypheylpropionate 1,2-dioxygenase, EC 1.13.11.16
   O2 + 3-(2,3-Dihydroxyphenyl)propanoate => H+ + 2-Hydroxy-6-oxonona-2,4-diene-1,9-dioate  (cytosol)

47. 2-hydroxy-6-ketonona-2,4-dienedioic acid hydrolase, EC 3.7.1.14
   H2O + 2-Hydroxy-6-oxonona-2,4-diene-1,9-dioate => H+ + Succinate + 2-Oxopent-4-enoate  (cytosol)

48. Arabinose-5-phosphate isomerase, EC 5.3.1.13
   D-Ribulose 5-phosphate <=> D-Arabinose 5-phosphate  (cytosol)

49. Alpha-amylase
   1,4-alpha-D-glucan => Maltohexaose  (cytosol)

50. Amylomaltase (maltohexaose), EC 2.4.1.25
   Maltohexaose + Maltose C12H22O11 => D-Glucose + Maltoheptaose  (cytosol)

51. D-glucose O-acetyltransferase, EC 2.3.1.79
   D-Glucose + Acetyl-CoA <=> CoA + 6-Acetyl-D-glucose  (cytosol)

52. Maltodextrin glucosidase (maltoheptaose), EC 3.2.1.20
   H2O + Maltoheptaose => D-Glucose + Maltohexaose  (cytosol)

53. Maltodextrin glucosidase (maltohexaose), EC 3.2.1.20
   H2O + Maltohexaose => D-Glucose + Maltopentaose  (cytosol)

54. Amylomaltase (maltopentaose), EC 2.4.1.25
   Maltose C12H22O11 + Maltopentaose => D-Glucose + Maltohexaose  (cytosol)

55. Maltodextrin phosphorylase (maltohexaose), EC 2.4.1.1
   Phosphate + Maltohexaose <=> D-Glucose 1-phosphate + Maltopentaose  (cytosol)

56. Maltodextrin phosphorylase (maltopentaose), EC 2.4.1.1
   Phosphate + Maltopentaose <=> D-Glucose 1-phosphate + Maltotetraose  (cytosol)

57. Maltodextrin phosphorylase (maltoheptaose), EC 2.4.1.1
   Phosphate + Maltoheptaose <=> Maltohexaose + D-Glucose 1-phosphate  (cytosol)

58. Phosphoglucomutase, EC 5.4.2.2, 5.4.2.5, 5.4.2.8
   D-Glucose 1-phosphate <=> D-Glucose 6-phosphate  (cytosol)

59. Fructoselysine phosphate deglycase
   H2O + Fructoselysine Phosphate <=> D-Glucose 6-phosphate + L-Lysine  (cytosol)

60. Alpha,alpha-trehalose-phosphate synthase (UDP-forming), EC 2.4.1.15
   D-Glucose 6-phosphate + UDPglucose => H+ + UDP C9H11N2O12P2 + Alpha,alpha'-Trehalose 6-phosphate  (cytosol)

61. Trehalose-6-phosphate hydrolase, EC 3.2.1.122, 3.2.1.93
   H2O + Alpha,alpha'-Trehalose 6-phosphate => D-Glucose + D-Glucose 6-phosphate  (cytosol)

62. Trehalose-phosphatase, EC 3.1.3.12
   H2O + Alpha,alpha'-Trehalose 6-phosphate => Phosphate + Trehalose  (cytosol)

63. Maltose trehalose isomerase, EC 5.4.99.16
   Trehalose <=> Maltose C12H22O11  (cytosol)

64. Amylomaltase (maltotriose), EC 2.4.1.25
   Maltose C12H22O11 + Maltotriose C18H32O16 => D-Glucose + Maltotetraose  (cytosol)

65. Amylomaltase (maltotetraose), EC 2.4.1.25
   Maltose C12H22O11 + Maltotetraose => D-Glucose + Maltopentaose  (cytosol)

66. Maltodextrin glucosidase (maltopentaose), EC 3.2.1.20, 3.2.1.74
   H2O + Maltopentaose => D-Glucose + Maltotetraose  (cytosol)

67. Maltodextrin glucosidase (maltotetraose)
   H2O + Maltotetraose => D-Glucose + Maltotriose C18H32O16  (cytosol)

68. Maltodextrin glucosidase (maltotriose), EC 3.2.1.20
   H2O + Maltotriose C18H32O16 => D-Glucose + Maltose C12H22O11  (cytosol)

69. Maltose O-acetyltransferase, EC 2.3.1.79
   Acetyl-CoA + Maltose C12H22O11 <=> CoA + Acetyl-maltose  (cytosol)

70. Alpha,alpha-trehalase, EC 3.2.1.28
   H2O + Trehalose => 2 D-Glucose  (cytosol)

71. UDPglucose--hexose-1-phosphate uridylyltransferase, EC 2.7.7.12
   UDPglucose + Alpha-D-Galactose 1-phosphate <=> UDPgalactose + D-Glucose 1-phosphate  (cytosol)

72. UDPglucose 4-epimerase, EC 5.1.3.2
   UDPglucose <=> UDPgalactose  (cytosol)

73. Arbutin 6-phosphate glucohydrolase, EC 3.2.1.86
   H2O + Arbutin 6-phosphate => Hydroquinone + D-Glucose 6-phosphate  (cytosol)

74. Acetyl-CoA:acetoacetyl-CoA transferase, EC 2.8.3.8, 2.8.3.9
   Acetyl-CoA + Acetoacetate => Acetate + Acetoacetyl-CoA  (cytosol)

75. N-acetylmuramate 6-phosphate hydrolase, EC 4.2.1.126
   H2O + N-acetylmuramate 6-phosphate => N-Acetyl-D-glucosamine 6-phosphate + D-Lactate  (cytosol)

76. N-acetylglucosamine-6-phosphate deacetylase, EC 3.5.1.25
   H2O + N-Acetyl-D-glucosamine 6-phosphate => Acetate + D-Glucosamine 6-phosphate  (cytosol)

77. N-acetylmannosamine 6-phosphate epimerase, EC 5.1.3.9
   N-Acetyl-D-mannosamine 6-phosphate <=> N-Acetyl-D-glucosamine 6-phosphate  (cytosol)

78. N-Acetylneuraminate lyase, EC 4.1.3.3
   N-Acetylneuraminate => Pyruvate + N-Acetyl-D-mannosamine  (cytosol)

79. N-acetyl-D-mannosamine kinase, EC 2.7.1.60
   ATP C10H12N5O13P3 + N-Acetyl-D-mannosamine => H+ + ADP C10H12N5O10P2 + N-Acetyl-D-mannosamine 6-phosphate  (cytosol)

80. Adenosine hydrolase, EC 3.2.2.1, 3.2.2.7, 3.2.2.8
   H2O + Adenosine => Adenine + D-Ribose  (cytosol)

81. Ribokinase, EC 2.7.1.15
   ATP C10H12N5O13P3 + D-Ribose => H+ + ADP C10H12N5O10P2 + Alpha-D-Ribose 5-phosphate  (cytosol)

82. Phosphopentomutase, EC 5.4.2, 5.4.2.2, 5.4.2.7
   Alpha-D-Ribose 1-phosphate <=> Alpha-D-Ribose 5-phosphate  (cytosol)

83. Ribose 5-phosphate phosphatase
   H2O + Alpha-D-Ribose 5-phosphate => Phosphate + D-Ribose  (cytosol)

84. Alcohol dehydrogenase (methanol), EC 1.1.1.244
   NAD+ + Methanol <=> H+ + NADH + Formaldehyde  (cytosol)

85. Alcohol dehydrogenase (glycerol), EC 1.1.1.21, 1.1.1.72
   H+ + NADH + D-Glyceraldehyde <=> NAD+ + Glycerol  (cytosol)

86. Glycerol dehydrogenase, EC 1.1.1.6
   NAD+ + Glycerol => H+ + NADH + Dihydroxyacetone  (cytosol)

87. Glycerol kinase, EC 2.7.1.30
   ATP C10H12N5O13P3 + Glycerol => H+ + ADP C10H12N5O10P2 + Glycerol 3-phosphate  (cytosol)

88. Glycerol-3-phosphate dehydrogenase (NADP), EC 1.1.1.94
   NADP+ + Glycerol 3-phosphate => NADPH + H+ + Dihydroxyacetone phosphate  (cytosol)

89. Glycerol-3-phosphatase, EC 3.1.3.2, 3.1.3.21
   H2O + Glycerol 3-phosphate => Phosphate + Glycerol  (cytosol)

90. Alcohol dehydrogenase (butanol), EC 1.1.1, 1.1.1.-
   NAD+ + Butanol <=> H+ + NADH + Butanal C4H8O  (cytosol)

91. Aldehyde dehydrogenase (butanal, NAD)
   H2O + NAD+ + Butanal C4H8O => 2 H+ + NADH + Butyrate (n-C4:0)  (cytosol)

92. Acetyl-CoA:butyrate-CoA transferase, EC 2.8.3.8
   Acetyl-CoA + Butyrate (n-C4:0) => Acetate + Butanoyl-CoA  (cytosol)

93. Aldehyde dehydrogenase (propanal, NADP)
   H2O + NADP+ + Propanal => NADPH + 2 H+ + Propionate (n-C3:0)  (cytosol)

94. Allose kinase, EC 2.7.1.55
   ATP C10H12N5O13P3 + D-Allose => H+ + ADP C10H12N5O10P2 + D-Allose 6-phosphate  (cytosol)

95. Allose 6-phosphate isomerase, EC 5.3.1.6
   D-Allose 6-phosphate <=> Allulose 6-phosphate  (cytosol)

96. Allantoate amidohydrolase, EC 3.5.3.9
   2 H+ + 2 H2O + Allantoate => 2 Ammonium + CO2 + (-)-Ureidoglycolate  (cytosol)

97. Ureidoglycolate dehydrogenase, EC 1.1.1.154, 1.1.1.350
   NAD+ + (-)-Ureidoglycolate => H+ + NADH + Oxalureate  (cytosol)

98. Altronate hydrolase, EC 4.2.1.7
   D-Altronate => H2O + 2-Dehydro-3-deoxy-D-gluconate  (cytosol)

99. 2-dehydro-3-deoxygluconokinase, EC 2.7.1.178, 2.7.1.45
   ATP C10H12N5O13P3 + 2-Dehydro-3-deoxy-D-gluconate => H+ + ADP C10H12N5O10P2 + 2-Dehydro-3-deoxy-D-gluconate 6-phosphate  (cytosol)

100. L-arabinose isomerase, EC 5.3.1.4, 5.3.1.5
   L-Arabinose <=> L-Ribulose  (cytosol)

101. L-ribulokinase (L-ribulose), EC 2.7.1.16
   ATP C10H12N5O13P3 + L-Ribulose => H+ + ADP C10H12N5O10P2 + L-Ribulose 5-phosphate  (cytosol)

102. L-ribulose-phosphate 4-epimerase, EC 5.1.3.4
   L-Ribulose 5-phosphate <=> D-Xylulose 5-phosphate  (cytosol)

103. Arginine deiminase, EC 3.5.3.6
   H2O + L-Arginine <=> Ammonium + L-Citrulline  (cytosol)

104. L-ascorbate 6-phosphate lactonase, EC 3.1.1, 3.1.1.-
   H2O + L-ascorbate-6-phosphate => H+ + 3-keto-L-gulonate-6-phosphate  (cytosol)

105. 3-keto-L-gulonate 6-phosphate decarboxylase, EC 4.1.1.85
   H+ + 3-keto-L-gulonate-6-phosphate => CO2 + L-Xylulose 5-phosphate  (cytosol)

106. L-xylulose 5-phosphate 3-epimerase, EC 5.-.-.-, 5.1.3.22
   L-Xylulose 5-phosphate => L-Ribulose 5-phosphate  (cytosol)

107. 6-phospho-beta-glucosidase
   H2O + 6-Phospho-beta-D-glucosyl-(1,4)-D-glucose => D-Glucose + D-Glucose 6-phosphate  (cytosol)

108. Cinnamate dioxygenase, EC 1.14.12.19
   O2 + H+ + NADH + Trans-Cinnamate => NAD+ + Cis-3-(3-carboxyethenyl)-3,5-cyclohexadiene-1,2-diol  (cytosol)

109. 2,3-dihydroxycinnamate dehydrogenase, EC 1.3.1.87
   NAD+ + Cis-3-(3-carboxyethenyl)-3,5-cyclohexadiene-1,2-diol => H+ + NADH + 2,3-dihydroxicinnamic acid  (cytosol)

110. Cytidine hydrolase, EC 3.2.2.3, 3.2.2.8
   H2O + Cytidine => D-Ribose + Cytosine  (cytosol)

111. 2-Deoxy-5-Keto-D-gluconate kinase, EC 2.7.1.92
   ATP C10H12N5O13P3 + 2-Deoxy-5-keto-D-gluconic acid => H+ + ADP C10H12N5O10P2 + 2-Deoxy-5-keto-D-gluconic acid 6-phosphate  (cytosol)

112. 2-Deoxy-5-keto-D-gluconate 6-phosphate aldolase, EC 4.1.2.29
   2-Deoxy-5-keto-D-gluconic acid 6-phosphate => Malonate semialdehyde + Dihydroxyacetone phosphate  (cytosol)

113. 2,3-diaminopropionate amonnia lyase, EC 4.3.1.15
   H2O + 2,3-diaminopropionate => 2 Ammonium + Pyruvate  (cytosol)

114. DGC3D, EC 1.1.1.125
   NAD+ + 2-Deoxy-D-gluconate => H+ + NADH + 3-Dehydro-2-deoxy-D-gluconate  (cytosol)

115. 2,5-diketo-D-gluconate reductase
   NADPH + H+ + 2,5-diketo-D-gluconate => NADP+ + 2-Dehydro-L-gulonate  (cytosol)

116. 2-dehydro-L-gulonate reductase (NADH)
   H+ + NADH + 2-Dehydro-L-gulonate => NAD+ + L-Idonate  (cytosol)

117. L-idonate 5-dehydrogenase, EC 1.1.1.264, 1.1.1.366
   H+ + NADH + 5-Dehydro-D-gluconate <=> NAD+ + L-Idonate  (cytosol)

118. 2-dehydro-L-gulonate reductase (NADPH)
   NADPH + H+ + 2-Dehydro-L-gulonate => NADP+ + L-Idonate  (cytosol)

119. 2,5-diketo-D-gluconate reductase (NADH)
   H+ + NADH + 2,5-diketo-D-gluconate => NAD+ + 5-Dehydro-D-gluconate  (cytosol)

120. L-indonate 5-dehydrogenase (NADP), EC 1.1.1.264
   NADPH + H+ + 5-Dehydro-D-gluconate => NADP+ + L-Idonate  (cytosol)

121. 2,5-diketo-D-gluconate reductase (NADPH), EC 1.1.1, 1.1.1.215
   NADPH + H+ + 2,5-diketo-D-gluconate => NADP+ + 5-Dehydro-D-gluconate  (cytosol)

122. 2,3 dioxo-L-gulonate reductase, EC 1.1.1.130
   H+ + NADH + 2,3-Dioxo-L-gulonate => NAD+ + 3-Dehydro-L-gulonate  (cytosol)

123. 3-keto-L-gulonate kinase, EC 2.7.1.53
   ATP C10H12N5O13P3 + 3-Dehydro-L-gulonate => H+ + ADP C10H12N5O10P2 + 3-keto-L-gulonate-6-phosphate  (cytosol)

124. Deoxyribokinase, EC 2.7.1.15
   ATP C10H12N5O13P3 + Deoxyribose C5H10O4 => H+ + ADP C10H12N5O10P2 + 2-Deoxy-D-ribose 5-phosphate  (cytosol)

125. Deoxyribose-phosphate aldolase, EC 4.1.2.4
   2-Deoxy-D-ribose 5-phosphate => Acetaldehyde + Glyceraldehyde 3-phosphate  (cytosol)

126. Endopolygalacturonase  extracellular
   H2O + Pectin C6H7O6 => D-Galacturonate  (extracellular space)

127. L-fucose isomerase, EC 5.3.1.3
   L-Fucose <=> L-fuculose  (cytosol)

128. L-fuculokinase, EC 2.7.1.51
   ATP C10H12N5O13P3 + L-fuculose => H+ + ADP C10H12N5O10P2 + L-Fuculose 1-phosphate  (cytosol)

129. Beta-fructofuranosidase, EC 3.2.1.26
   H2O + Sucrose 6-phosphate => D-Glucose 6-phosphate + D-Fructose  (cytosol)

130. Fructose-1-phosphate kinase, EC 2.7.1.56
   ATP C10H12N5O13P3 + D-Fructose 1-phosphate => H+ + ADP C10H12N5O10P2 + D-Fructose 1,6-bisphosphate  (cytosol)

131. Fructoselysine 3-epimerase
   Psicoselysine <=> Fructoselysine  (cytosol)

132. Fructoselysine Kinase
   ATP C10H12N5O13P3 + Fructoselysine => H+ + ADP C10H12N5O10P2 + Fructoselysine Phosphate  (cytosol)

133. Galactarate dehydratase, EC 4.2.1.42
   D-Galactarate => H2O + 5-Dehydro-4-deoxy-D-glucarate  (cytosol)

134. 5-dehydro-4-deoxyglucarate aldolase, EC 4.1.2.20
   5-Dehydro-4-deoxy-D-glucarate => Pyruvate + 2-Hydroxy-3-oxopropanoate  (cytosol)

135. Hydroxypyruvate isomerase, EC 5.3.1.22
   Hydroxypyruvate <=> 2-Hydroxy-3-oxopropanoate  (cytosol)

136. Tartronate semialdehyde reductase, EC 1.1.1, 1.1.1.60
   H+ + NADH + 2-Hydroxy-3-oxopropanoate <=> NAD+ + glyc_R  (cytosol)

137. L-galactonate oxidoreductase, EC 1.1.1.
   NAD+ + L-Galactonate => H+ + NADH + D-Tagaturonate  (cytosol)

138. Glucuronate isomerase (D-galacturonate), EC 5.3.1.12
   D-Galacturonate <=> D-Tagaturonate  (cytosol)

139. Tagaturonate reductase, EC 1.1.1.58
   NAD+ + D-Altronate <=> H+ + NADH + D-Tagaturonate  (cytosol)

140. Galactonate dehydratase, EC 4.2.1.140, 4.2.1.6
   D-Galactonate => H2O + 2-Dehydro-3-deoxy-D-galactonate  (cytosol)

141. 2-dehydro-3-deoxygalactonokinase, EC 2.7.1.178, 2.7.1.58
   ATP C10H12N5O13P3 + 2-Dehydro-3-deoxy-D-galactonate => H+ + ADP C10H12N5O10P2 + 2-Dehydro-3-deoxy-D-galactonate 6-phosphate  (cytosol)

142. A-galactosidase (melibiose), EC 3.2.1.22
   H2O + Melibiose C12H22O11 => D-Glucose + D-Galactose  (cytosol)

143. Galactokinase, EC 2.7.1.6
   ATP C10H12N5O13P3 + D-Galactose <=> H+ + ADP C10H12N5O10P2 + Alpha-D-Galactose 1-phosphate  (cytosol)

144. Glucarate dehydratase, EC 4.2.1.40
   D-Glucarate => H2O + 5-Dehydro-4-deoxy-D-glucarate  (cytosol)

145. Glycogen synthase  UDPGlc
   UDPglucose => H+ + UDP C9H11N2O12P2 + Glycogen C6H10O5  (cytosol)

146. Galactitol-1-phosphate dehydrogenase, EC 1.1.1.251, 1.1.1.
   NAD+ + Galactitol 1-phosphate <=> H+ + NADH + D-Tagatose 6-phosphate  (cytosol)

147. Phosphofructokinase, EC 2.7.1.11, 2.7.1.144, 2.7.1.56
   ATP C10H12N5O13P3 + D-Tagatose 6-phosphate => H+ + ADP C10H12N5O10P2 + D-Tagatose 1,6-biphosphate  (cytosol)

148. 3-hydroxyadipyl-CoA dehydrogenase (NAD+), EC 1.1.1.157, 1.1.1.35
   NAD+ + (3S)-3-Hydroxyadipyl-CoA => H+ + NADH + 3-Oxoadipyl-CoA  (cytosol)

149. Hydroxypyruvate reductase (NADH), EC 1.1.1.26, 1.1.1.29, 1.1.1.81
   H+ + NADH + Hydroxypyruvate => NAD+ + glyc_R  (cytosol)

150. Hydroxypyruvate reductase (NADPH), EC 1.1.1, 1.1.1.79, 1.1.1.81
   NADPH + H+ + Hydroxypyruvate => NADP+ + glyc_R  (cytosol)

151. Acetyl-CoA:hexanoate-CoA transferase, EC 2.8.3.8
   Acetyl-CoA + Hexanoate (n-C6:0) => Acetate + Hexanoyl-CoA (n-C6:0CoA)  (cytosol)

152. Ketoinositol reductase
   NADP+ + Myo-Inositol <=> NADPH + H+ + 2-Inosose  (cytosol)

153. 2-Inosose dehydratase, EC 4.2.1.44
   2-Inosose => H2O + D-2,3-Diketo 4-deoxy-epi-inositol  (cytosol)

154. Myo-Inositol:oxygen oxidoreductase, EC 1.13.99.1
   O2 + Myo-Inositol => H+ + H2O + D-Glucuronate  (cytosol)

155. Glucuronate isomerase (D-glucuronate), EC 5.3.1.12
   D-Glucuronate <=> D-Fructuronate  (cytosol)

156. Mannonate oxidoreductase, EC 1.1.1.57
   NAD+ + D-Mannonate <=> H+ + NADH + D-Fructuronate  (cytosol)

157. B-galactosidase, EC 3.2.1.108, 3.2.1.23
   H2O + Lactose C12H22O11 => D-Glucose + D-Galactose  (cytosol)

158. Lyxose isomerase, EC 5.3.1.-
   L-Lyxose => L-Xylulose  (cytosol)

159. L-xylulokinase, EC 2.7.1.53
   ATP C10H12N5O13P3 + L-Xylulose => H+ + ADP C10H12N5O10P2 + L-Xylulose 5-phosphate  (cytosol)

160. Malate decarboxylating oxidoreductase (decarboxylating), EC 1.1.1.83
   NAD+ + D-Malate => NADH + CO2 + Pyruvate  (cytosol)

161. 2-O-alpha-mannosyl-6-phosphate-D-glycerate hydrolase, EC 3.2.1.170
   H2O + 2(alpha-D-Mannosyl-6-phosphate)-D-glycerate => D-Mannose 6-phosphate + glyc_R  (cytosol)

162. Mannose 6-phosphate phosphatase
   H2O + D-Mannose 6-phosphate => Phosphate + D-Mannose  (cytosol)

163. Hexokinase (D-mannose:ATP), EC 2.7.1.1, 2.7.1.7
   ATP C10H12N5O13P3 + D-Mannose => H+ + ADP C10H12N5O10P2 + D-Mannose 6-phosphate  (cytosol)

164. Phosphomannomutase, EC 5.4.2.8
   D-Mannose 1-phosphate <=> D-Mannose 6-phosphate  (cytosol)

165. D-mannonate hydrolyase, EC 4.2.1.8
   D-Mannonate => H2O + 2-Dehydro-3-deoxy-D-gluconate  (cytosol)

166. 2-Oxobutanoate formate lyase, EC 2.3.1, 2.3.1.54
   2-Oxobutanoate + CoA => Propanoyl-CoA + Formate  (cytosol)

167. Phenylacetate-CoA ligase, EC 6.2.1.30
   ATP C10H12N5O13P3 + CoA + Phenylacetic acid => AMP C10H12N5O7P + Diphosphate + Phenylacetyl-CoA  (cytosol)

168. Phosphoglycolate phosphatase, EC 3.1.3.18
   H2O + 2-Phosphoglycolate => Phosphate + Glycolate C2H3O3  (cytosol)

169. Glycolate oxidase
   Ubiquinone-8 + Glycolate C2H3O3 => Glyoxylate + Ubiquinol-8  (cytosol)

170. Glycolate oxidase
   Menaquinone 8 + Glycolate C2H3O3 => Glyoxylate + Menaquinol 8  (cytosol)

171. Glycolate oxidase
   2-Demethylmenaquinone 8 + Glycolate C2H3O3 => Glyoxylate + 2-Demethylmenaquinol 8  (cytosol)

172. Propane-1,2-diol:NADP+ 1-oxidoreductase, EC 1.1.1
   NADPH + H+ + D-Lactaldehyde => NADP+ + 12ppd_R  (cytosol)

173. Phenylpropanoate Dioxygenase, EC 1.14.12.19
   O2 + H+ + NADH + Phenylpropanoate => NAD+ + Cis-3-(3-carboxyethyl)-3,5-cyclohexadiene-1,2-diol  (cytosol)

174. 2,3-dihydroxyphenylpropionate dehydrogenase, EC 1.3.1.87
   NAD+ + Cis-3-(3-carboxyethyl)-3,5-cyclohexadiene-1,2-diol => H+ + NADH + 3-(2,3-Dihydroxyphenyl)propanoate  (cytosol)

175. Ribose 1-phosphokinase
   ATP C10H12N5O13P3 + Alpha-D-Ribose 1-phosphate => H+ + ADP C10H12N5O10P2 + D-Ribose 1,5-bisphosphate  (cytosol)

176. Ribose-1,5-bisphosphokinase, EC 2.7.4.23
   ATP C10H12N5O13P3 + D-Ribose 1,5-bisphosphate => ADP C10H12N5O10P2 + 5-Phospho-alpha-D-ribose 1-diphosphate  (cytosol)

177. L-rhamnose isomerase, EC 5.3.1.14
   L-Rhamnose <=> L-Rhamnulose  (cytosol)

178. Rhamnulokinase, EC 2.7.1.5
   ATP C10H12N5O13P3 + L-Rhamnulose => H+ + ADP C10H12N5O10P2 + L-Rhamnulose 1-phosphate  (cytosol)

179. Sucrose hydrolyzing enzyme, EC 2.4.1.10, 2.4.1.4, 2.4.1.9
   H2O + Sucrose C12H22O11 => D-Glucose + D-Fructose  (cytosol)

180. D Tagatose 1 phosphate kinase
   ATP C10H12N5O13P3 + D-Tagatose-1-phosphate => H+ + ADP C10H12N5O10P2 + D-Tagatose 1,6-biphosphate  (cytosol)

181. L(+)-tartrate dehydratase, EC 4.2.1.32
   L-tartrate => H2O + Oxaloacetate  (cytosol)

182. Taurine dioxygenase, EC 1.14.11.17
   O2 + 2-Oxoglutarate + Taurine C2H7NO3S => H+ + CO2 + Succinate + Sulfite + Aminoacetaldehyde  (cytosol)

183. Tricarballylate oxidase
   Ubiquinone-8 + Tricarballylate => Cis-Aconitate + Ubiquinol-8  (cytosol)

184. Uridine hydrolase, EC 3.2.2.3
   H2O + Uridine => D-Ribose + Uracil  (cytosol)

185. Xylose isomerase, EC 5.3.1.5
   D-Xylose <=> D-Xylulose  (cytosol)

186. Xylulokinase, EC 2.7.1.17
   ATP C10H12N5O13P3 + D-Xylulose => H+ + ADP C10H12N5O10P2 + D-Xylulose 5-phosphate  (cytosol)

187. Gamma-glutamyl-gamma aminobutyric acid dehydrogenase, EC 1.2.1.-
   H2O + NADP+ + Gamma-glutamyl-gamma-butyraldehyde <=> NADPH + 2 H+ + Gamma-glutamyl-gamma aminobutyric acid  (cytosol)

188. Gamma-glutamyl-gamma-aminobutyric acid hydrolase, EC 3.5.1.94
   H2O + Gamma-glutamyl-gamma aminobutyric acid => L-Glutamate + 4-Aminobutanoate  (cytosol)

189. Gamma glutamyl putrescine synthase, EC 6.3.1.11
   ATP C10H12N5O13P3 + L-Glutamate + Putrescine => H+ + ADP C10H12N5O10P2 + Phosphate + Gamma-glutamyl-putrescine  (cytosol)

190. Gamma glutamyl putrescine oxidase
   O2 + H2O + Gamma-glutamyl-putrescine => Hydrogen peroxide + Ammonium + Gamma-glutamyl-gamma-butyraldehyde  (cytosol)

Subsystem: Alternate Carbon Metabolism